# Cardiolipin Biosynthesis CL(18:4(6Z,9Z,12Z,15Z)/20:5(5Z,8Z,11Z,14Z,17Z)/18:0/18:0) (SMP0220289, PW221982)

Organism: Homo sapiens
Category: Metabolite Pathway / Metabolic

## Reactions among these elements
1. Dihydroxyacetone phosphate + NADH => Glycerol 3-phosphate + NAD; catalysed by Glycerol-3-phosphate dehydrogenase [NAD(+)], cytoplasmic (GPD1)
2. Stearidonoyl-CoA + Glycerol 3-phosphate => Coenzyme A + LysoPA(18:4(6Z,9Z,12Z,15Z)/0:0); catalysed by Glycerol-3-phosphate acyltransferase (GPAM)
3. LysoPA(18:4(6Z,9Z,12Z,15Z)/0:0) + Eicosapentaenoyl-CoA => Coenzyme A + PA(18:4(6Z,9Z,12Z,15Z)/20:5(5Z,8Z,11Z,14Z,17Z)); catalysed by 1-Acyl-sn-glycerol-3-phosphate acyltransferase epsilon

## Proteins
Glycerol-3-phosphate dehydrogenase [NAD(+)], cytoplasmic (GPD1, P21695); 1-Acyl-sn-glycerol-3-phosphate acyltransferase epsilon (AGPAT5, Q9NUQ2); Phosphatidate cytidylyltransferase 2 (CDS2, O95674); CDP-diacylglycerol--glycerol-3-phosphate 3-phosphatidyltransferase, mitochondrial (PGS1, Q32NB8); Phosphatidylglycerophosphatase and protein-tyrosine phosphatase 1 (PTPMT1, Q8WUK0); Cardiolipin synthase (CRLS1, Q9UJA2); Glycerol-3-phosphate acyltransferase

## Genes in the diagram
GPAM

## Metabolites
CDP-DG(18:0/18:0); Coenzyme A; Cytidine monophosphate; Cytidine triphosphate; Dihydroxyacetone phosphate; Eicosapentaenoyl-CoA; Glycerol 3-phosphate; Hydrogen Ion; LysoPA(18:4(6Z,9Z,12Z,15Z)/0:0); NAD; NADH; PA(18:4(6Z,9Z,12Z,15Z)/20:5(5Z,8Z,11Z,14Z,17Z)); PG(16:0/16:0); Phosphate; Pyrophosphate; Stearidonoyl-CoA; Water

## Description
Cardiolipin (CL) is an important component of the inner mitochondrial membrane where it constitutes about 20% of the total lipid composition. It is essential for the optimal function of numerous enzymes that are involved in mitochondrial energy metabolism (Wikipedia). Cardiolipin biosynthesis occurs mainly in the mitochondria, but there also exists an alternative synthesis route for CDP-diacylglycerol that takes place in the endoplasmic reticulum. This second route may supplement this pathway. All membrane-localized enzymes are coloured dark green in the image. First, dihydroxyacetone phosphate (or glycerone phosphate) from glycolysis is used by the cytosolic enzyme glycerol-3-phosphate dehydrogenase [NAD(+)] to synthesize sn-glycerol 3-phosphate. Second, the mitochondrial outer membrane enzyme glycerol-3-phosphate acyltransferase esterifies an acyl-group to the sn-1 position of sn-glycerol 3-phosphate to form 1-acyl-sn-glycerol 3-phosphate (lysophosphatidic acid or LPA). Third, the enzyme 1-acyl-sn-glycerol-3-phosphate acyltransferase converts LPA into phosphatidic acid (PA or 1,2-diacyl-sn-glycerol 3-phosphate) by esterifying an acyl-group to the sn-2 position of the glycerol backbone. PA is then transferred to the inner mitochondrial membrane to continue cardiolipin synthesis. Fourth, magnesium-dependent phosphatidate cytidylyltransferase catalyzes the conversion of PA into CDP-diacylglycerol. Fifth, CDP-diacylglycerol--glycerol-3-phosphate 3-phosphatidyltransferase synthesizes phosphatidylglycerophosphate (PGP). Sixth, phosphatidylglycerophosphatase and protein-tyrosine phosphatase dephosphorylates PGP to form phosphatidylglycerol (PG). Last, cardiolipin synthase catalyzes the synthesis of cardiolipin by transferring a phosphatidyl group from a second CDP-diacylglycerol to PG. It requires a divalent metal cation cofactor.

## References
PMID 16678169, PMID 21173190, PMID 22409430, PMID 18238778, PMID 16460752, PMID 24549054, PMID 7772607, PMID 14702039, PMID 17974005